Lactobacillus paracasei strain Lpc-37 (Tjmoutinho/Lactobacillus): Glycine, serine and threonine metabolism
Organism: Lacticaseibacillus paracasei
21 reactions and 24 genes.
The model file names no subsystems; reactions are grouped by the subsystem or pathway that their identifiers have in BiGG, VMH, KEGG or MetaCyc, so a group may be only a fragment of its pathway.

1. ATP:L-aspartate 4-phosphotransferase (rxn00337_c), EC 2.7.2.4
   ATP + L-Aspartate <=> ADP + 4-Phospho-L-aspartate  (cytosol)
   Genes: 1597_._137_._peg_._1016 or 1597_._137_._peg_._1920

2. L-Aspartate-4-semialdehyde:NADP+ oxidoreductase (phosphorylating) (rxn01643_c), EC 1.2.1.11
   NADPH + H+ + 4-Phospho-L-aspartate => NADP + Phosphate + L-Aspartate4-semialdehyde  (cytosol)
   Genes: 1597_._137_._peg_._1922 or 1597_._137_._peg_._1922

3. L-Homoserine:NAD+ oxidoreductase (rxn01301_c), EC 1.1.1.3
   NAD + L-Homoserine <=> NADH + H+ + L-Aspartate4-semialdehyde  (cytosol)
   Genes: 1597_._137_._peg_._1015 or 1597_._137_._peg_._1015

4. L-Homoserine:NADP+ oxidoreductase (rxn01302_c), EC 1.1.1.3
   NADP + L-Homoserine <=> NADPH + H+ + L-Aspartate4-semialdehyde  (cytosol)
   Genes: 1597_._137_._peg_._1015 or 1597_._137_._peg_._1015

5. ATP:(R)-glycerate 3-phosphotransferase (rxn01102_c), EC 2.7.1.31
   ATP + Glycerate <=> ADP + H+ + 3-Phosphoglycerate  (cytosol)
   Genes: 1597_._137_._peg_._2558

6. 3-Phospho-D-glycerate:NAD+ 2-oxidoreductase (rxn01101_c), EC 1.1.1.95
   NAD + 3-Phosphoglycerate <=> NADH + H+ + 3-Phosphonooxypyruvate  (cytosol)
   Genes: 1597_._137_._peg_._2441 or 1597_._137_._peg_._369

7. D-Glycerate:NADP+ 2-oxidoreductase (rxn01013_c), EC 1.1.1.79, 1.1.1.81
   NADP + Glycerate <=> NADPH + H+ + Hydroxypyruvate  (cytosol)
   Genes: 1597_._137_._peg_._2038 or 1597_._137_._peg_._2038

8. D-Glycerate:NAD+ 2-oxidoreductase (rxn01011_c), EC 1.1.1.26, 1.1.1.29, 1.1.1.81
   NAD + Glycerate <=> NADH + H+ + Hydroxypyruvate  (cytosol)
   Genes: 1597_._137_._peg_._2038 or 1597_._137_._peg_._2038 or 1597_._137_._peg_._2038

9. ATP:L-homoserine O-phosphotransferase (rxn01300_c), EC 2.7.1.39
   ATP + L-Homoserine <=> ADP + H+ + O-Phospho-L-homoserine  (cytosol)
   Genes: 1597_._137_._peg_._1013

10. O-phospho-L-homoserine phosphate-lyase (adding water;L-threonine-forming) (rxn01069_c), EC 4.2.3.1, 4.2.99.2
   H2O + O-Phospho-L-homoserine => Phosphate + L-Threonine  (cytosol)
   Genes: 1597_._137_._peg_._1014

11. L-threonine ammonia-lyase (2-oxobutanoate-forming) (rxn00737_c), EC 4.3.1.19
   L-Threonine <=> NH3 + 2-Oxobutyrate  (cytosol)
   Genes: 1597_._137_._peg_._1043

12. L-Arginine:glycine amidinotransferase (rxn00404_c), EC 2.1.4.1
   Glycine + L-Arginine <=> Ornithine + Glycocyamine  (cytosol)
   Genes: 1597_._137_._peg_._1628

13. rxn12191 (rxn12191_c), EC 1.1.1.-, 1.1.1.1
   NADP + Choline <=> NADPH + H+ + Betaine aldehyde  (cytosol)
   Genes: 1597_._137_._peg_._1097 or 1597_._137_._peg_._2726

14. choline dehydrogenase (rxn10770_c), EC 1.1.1.1
   NAD + Choline <=> NADH + H+ + Betaine aldehyde  (cytosol)
   Genes: 1597_._137_._peg_._1097 or 1597_._137_._peg_._2726

15. L-cystathionine cysteine-lyase (deaminating; 2-oxobutanoate-forming) (rxn00742_c), EC 4.4.1.1
   H2O + Cystathionine => NH3 + L-Cysteine + 2-Oxobutyrate  (cytosol)
   Genes: 1597_._137_._peg_._2539 or 1597_._137_._peg_._3176

16. L-serine hydro-lyase (adding hydrogen sulfide, L-cysteine-forming) (rxn05909_c), EC 4.2.1.22
   L-Serine + H+ + H2S <=> H2O + L-Cysteine  (cytosol)
   Genes: 1597_._137_._peg_._3177

17. L-serine ammonia-lyase (rxn00165_c), EC 4.2.1.13, 4.3.1.17, 4.3.1.19
   L-Serine => NH3 + Pyruvate  (cytosol)
   Genes: 1597_._137_._peg_._85 and 1597_._137_._peg_._86

18. dihydrolipoylprotein:NAD+ oxidoreductase (rxn06493_c), EC 1.8.1.4
   NAD + Dihydrolipolprotein <=> NADH + H+ + Lipoylprotein  (cytosol)
   Genes: 1597_._137_._peg_._60 or 1597_._137_._peg_._60

19. 5,10-Methylenetetrahydrofolate:glycine hydroxymethyltransferase (rxn00692_c), EC 2.1.2.1
   H2O + Glycine + 5-10-Methylenetetrahydrofolate <=> L-Serine + Tetrahydrofolate  (cytosol)
   Genes: 1597_._137_._peg_._43

20. L-serine hydro-lyase [adding 1-C-(indol-3-yl)glycerol 3-phosphate; L-tryptophan and glyceraldehyde-3-phosphate-forming] (rxn01964_c), EC 4.2.1.20
   L-Serine + Indoleglycerol phosphate => H2O + L-Tryptophan + Glyceraldehyde3-phosphate  (cytosol)
   Genes: 1597_._137_._peg_._1902 and 1597_._137_._peg_._1903

21. S-aminomethyldihydrolipoylprotein:(6S)-tetrahydrofolate aminomethyltransferase (ammonia-forming) (rxn06600_c), EC 2.1.2.10
   Tetrahydrofolate + S-Aminomethyldihydrolipoylprotein => NH3 + 5-10-Methylenetetrahydrofolate + Dihydrolipolprotein  (cytosol)
   Genes: 1597_._137_._peg_._60 or 1597_._137_._peg_._647

Genes: 1597_._137_._peg_._85, 1597_._137_._peg_._86, 1597_._137_._peg_._60, 1597_._137_._peg_._1016, 1597_._137_._peg_._1920, 1597_._137_._peg_._2558, 1597_._137_._peg_._43, 1597_._137_._peg_._1015, 1597_._137_._peg_._1922, 1597_._137_._peg_._1043, 1597_._137_._peg_._2038, 1597_._137_._peg_._1013, 1597_._137_._peg_._1628, 1597_._137_._peg_._1097, 1597_._137_._peg_._2726, 1597_._137_._peg_._1014, 1597_._137_._peg_._3177, 1597_._137_._peg_._2441, 1597_._137_._peg_._369, 1597_._137_._peg_._647, 1597_._137_._peg_._2539, 1597_._137_._peg_._3176, 1597_._137_._peg_._1902, 1597_._137_._peg_._1903